Pathway: Microbial metabolism in diverse environments - Eubacterium limosum
KEGG pathway elim01120
Organism: Eubacterium limosum (Prokaryotes > Bacteria > Clostridia > Eubacterium)
The steps and any description are KEGG's general ones. This genome's genes are matched to them by orthology.
Class: Pathway map

Pentose phosphate pathway, non-oxidative phase, fructose-6P => ribose-5P (module M00007, complete in this genome):
1. D-Fructose 6-phosphate + D-Glyceraldehyde 3-phosphate <=> D-Erythrose 4-phosphate + D-Xylulose 5-phosphate (R01067, EC 2.2.1.1). Catalysed by transketolase: B2M23_06030, B2M23_06035, B2M23_06940, B2M23_06945, B2M23_15770, B2M23_15775.
2. D-Erythrose 4-phosphate + D-Fructose 6-phosphate <=> Sedoheptulose 7-phosphate + D-Glyceraldehyde 3-phosphate. Sedoheptulose 7-phosphate + D-Glyceraldehyde 3-phosphate <=> D-Erythrose 4-phosphate + D-Fructose 6-phosphate (R08575, EC 2.2.1.2). Catalysed by transaldolase: B2M23_08305.
3. Sedoheptulose 7-phosphate + D-Glyceraldehyde 3-phosphate <=> D-Ribose 5-phosphate + D-Xylulose 5-phosphate (R01641, EC 2.2.1.1). Catalysed by transketolase: B2M23_06030, B2M23_06035, B2M23_06940, B2M23_06945, B2M23_15770, B2M23_15775.
4. D-Xylulose 5-phosphate <=> D-Ribulose 5-phosphate. D-Ribulose 5-phosphate <=> D-Xylulose 5-phosphate (R01529, EC 5.1.3.1). Catalysed by ribulose-phosphate 3-epimerase: B2M23_02805, B2M23_03220, B2M23_10965.
5. D-Ribulose 5-phosphate <=> D-Ribose 5-phosphate. D-Ribose 5-phosphate <=> D-Ribulose 5-phosphate (R01056, EC 5.3.1.6). Catalysed by ribose 5-phosphate isomerase B: B2M23_01950.

Phosphate acetyltransferase-acetate kinase pathway, acetyl-CoA => acetate (module M00579, complete in this genome):
1. Acetyl-CoA <=> Acetyl phosphate. Acetyl-CoA + Orthophosphate <=> CoA + Acetyl phosphate (R00230, EC 2.3.1.8). Catalysed by putative phosphotransacetylase: B2M23_06165, B2M23_09570.
2. Acetyl phosphate <=> Acetate. ATP + Acetate <=> ADP + Acetyl phosphate (R00315, EC 2.7.2.1). Catalysed by acetate kinase: B2M23_14425.

Reductive pentose phosphate cycle (Calvin cycle) (module M00165, partly present):
1. CO2 + D-Ribulose 1,5-bisphosphate <=> 3-Phospho-D-glycerate. Reaction R00024. No gene is listed for this step.
2. 3-Phospho-D-glycerate <=> 3-Phospho-D-glyceroyl phosphate. ATP + 3-Phospho-D-glycerate <=> ADP + 3-Phospho-D-glyceroyl phosphate (R01512, EC 2.7.2.3). Catalysed by phosphoglycerate kinase: B2M23_00540.
3. 3-Phospho-D-glyceroyl phosphate <=> D-Glyceraldehyde 3-phosphate. D-Glyceraldehyde 3-phosphate + Orthophosphate + NAD+ <=> 3-Phospho-D-glyceroyl phosphate + NADH + H+ (R01061, EC 1.2.1.12). Catalysed by glyceraldehyde 3-phosphate dehydrogenase (phosphorylating): B2M23_00545.
4. D-Glyceraldehyde 3-phosphate <=> Glycerone phosphate (R01015, EC 5.3.1.1). Catalysed by triosephosphate isomerase (TIM): B2M23_00535, B2M23_02790, B2M23_19005.
5. D-Glyceraldehyde 3-phosphate + Glycerone phosphate <=> D-Fructose 1,6-bisphosphate. D-Fructose 1,6-bisphosphate <=> Glycerone phosphate + D-Glyceraldehyde 3-phosphate (R01068, EC 4.1.2.13). Catalysed by fructose-bisphosphate aldolase, class I: B2M23_09055; fructose-bisphosphate aldolase, class II: B2M23_06955, B2M23_09815, B2M23_11525, B2M23_20640.
6. D-Fructose 1,6-bisphosphate <=> D-Fructose 6-phosphate. D-Fructose 1,6-bisphosphate + H2O <=> D-Fructose 6-phosphate + Orthophosphate (R00762, EC 3.1.3.11). Catalysed by fructose-1,6-bisphosphatase III: B2M23_02135.
7. D-Fructose 6-phosphate + D-Glyceraldehyde 3-phosphate <=> D-Erythrose 4-phosphate + D-Xylulose 5-phosphate. Reaction R01067 (B2M23_06030, B2M23_06035, B2M23_06940, B2M23_06945, B2M23_15770, B2M23_15775), as in step 1 of module M00007.
8. D-Erythrose 4-phosphate + Glycerone phosphate <=> Sedoheptulose 1,7-bisphosphate. Sedoheptulose 1,7-bisphosphate <=> Glycerone phosphate + D-Erythrose 4-phosphate (R01829, EC 4.1.2.13). Catalysed by fructose-bisphosphate aldolase, class I: B2M23_09055; fructose-bisphosphate aldolase, class II: B2M23_06955, B2M23_09815, B2M23_11525, B2M23_20640.
9. From the product of step 7: D-Erythrose 4-phosphate + D-Fructose 6-phosphate <=> Sedoheptulose 7-phosphate + D-Glyceraldehyde 3-phosphate. Reaction R08575 (B2M23_08305), as in step 2 of module M00007.
10. From the product of step 8: Sedoheptulose 1,7-bisphosphate <=> Sedoheptulose 7-phosphate. Reaction R01845. No gene is listed for this step.
11. Sedoheptulose 7-phosphate + D-Glyceraldehyde 3-phosphate <=> D-Ribose 5-phosphate + D-Xylulose 5-phosphate. Reaction R01641 (B2M23_06030, B2M23_06035, B2M23_06940, B2M23_06945, B2M23_15770, B2M23_15775), as in step 3 of module M00007.
12. D-Ribose 5-phosphate <=> D-Ribulose 5-phosphate. Reaction R01056 (B2M23_01950), as in step 5 of module M00007.
13. From the product of step 11: D-Xylulose 5-phosphate <=> D-Ribulose 5-phosphate. Reaction R01529 (B2M23_02805, B2M23_03220, B2M23_10965), as in step 4 of module M00007.
14. D-Ribulose 5-phosphate <=> D-Ribulose 1,5-bisphosphate. Reaction R01523. No gene is listed for this step.

Reductive citrate cycle (Arnon-Buchanan cycle) (module M00173, partly present):
1. Acetyl-CoA <=> Pyruvate. 2 Reduced ferredoxin + Acetyl-CoA + CO2 + 2 H+ <=> 2 Oxidized ferredoxin + Pyruvate + CoA (R01196, EC 1.2.7.1, 1.2.7.11). Catalysed by pyruvate ferredoxin oxidoreductase alpha subunit: porA (B2M23_03555), porA (B2M23_04445); pyruvate ferredoxin oxidoreductase beta subunit: B2M23_03560, B2M23_04450; pyruvate ferredoxin oxidoreductase delta subunit: B2M23_03550, B2M23_04440; pyruvate ferredoxin oxidoreductase gamma subunit: B2M23_03545, B2M23_04435; 2-oxoglutarate/2-oxoacid ferredoxin oxidoreductase subunit alpha: B2M23_09115, B2M23_11700; 2-oxoglutarate/2-oxoacid ferredoxin oxidoreductase subunit beta: B2M23_09120, B2M23_11695; pyruvate-ferredoxin/flavodoxin oxidoreductase: B2M23_14820. Alternatively: Pyruvate + CoA + Oxidized flavodoxin <=> Acetyl-CoA + CO2 + Reduced flavodoxin (R10866, EC 1.2.8.1). Catalysed by pyruvate-ferredoxin/flavodoxin oxidoreductase: B2M23_14820.
2. Pyruvate <=> Phosphoenolpyruvate. ATP + Pyruvate + Orthophosphate <=> AMP + Phosphoenolpyruvate + Diphosphate (R00206, EC 2.7.9.1). Catalysed by pyruvate, orthophosphate dikinase: B2M23_15665.
3. Phosphoenolpyruvate <=> Oxaloacetate. Reaction R00345. No gene is listed for this step.
* Alternative to steps 2-3: Pyruvate <=> Oxaloacetate. ATP + Pyruvate + HCO3- <=> ADP + Orthophosphate + Oxaloacetate (R00344, EC 6.4.1.1). Catalysed by pyruvate carboxylase: B2M23_00300.
4. Oxaloacetate <=> (S)-Malate. Reaction R00342. No gene is listed for this step.
5. (S)-Malate <=> Fumarate. (S)-Malate <=> Fumarate + H2O (R01082, EC 4.2.1.2). Catalysed by fumarate hydratase subunit alpha: B2M23_15600; fumarate hydratase subunit beta: B2M23_15605.
6. Fumarate <=> Succinate. Reaction R02164 or R00402. No gene is listed for this step.
7. Succinate <=> Succinyl-CoA. Reaction R00405. No gene is listed for this step.
8. Succinyl-CoA <=> 2-Oxoglutarate. 2 Reduced ferredoxin + Succinyl-CoA + CO2 + 2 H+ <=> 2 Oxidized ferredoxin + 2-Oxoglutarate + CoA (R01197, EC 1.2.7.11, 1.2.7.3). Catalysed by 2-oxoglutarate/2-oxoacid ferredoxin oxidoreductase subunit alpha: B2M23_09115, B2M23_11700; 2-oxoglutarate/2-oxoacid ferredoxin oxidoreductase subunit beta: B2M23_09120, B2M23_11695; 2-oxoglutarate ferredoxin oxidoreductase subunit delta: B2M23_09110; 2-oxoglutarate ferredoxin oxidoreductase subunit gamma: B2M23_09125.
9. 2-Oxoglutarate <=> Isocitrate. Reaction R00267. No gene is listed for this step.
10. Isocitrate <=> cis-Aconitate. Isocitrate <=> cis-Aconitate + H2O (R01900, EC 4.2.1.3). Catalysed by aconitate hydratase: B2M23_07205.
11. cis-Aconitate <=> Citrate. Citrate <=> cis-Aconitate + H2O (R01325, EC 4.2.1.3). Catalysed by aconitate hydratase: B2M23_07205.
12. Citrate <=> (3S)-Citryl-CoA. Reaction R01322. No gene is listed for this step.
13. (3S)-Citryl-CoA <=> Oxaloacetate + Acetyl-CoA. Reaction R00354. No gene is listed for this step.

Pentose phosphate pathway (Pentose phosphate cycle) (module M00004, partly present):
1. beta-D-Glucose 6-phosphate <=> D-Glucono-1,5-lactone 6-phosphate. Reaction R02736 or R10907. No gene is listed for this step.
2. D-Glucono-1,5-lactone 6-phosphate <=> 6-Phospho-D-gluconate. Reaction R02035. No gene is listed for this step.
3. 6-Phospho-D-gluconate <=> D-Ribulose 5-phosphate. Reaction R01528 or R10221. No gene is listed for this step.
4. D-Ribulose 5-phosphate <=> D-Xylulose 5-phosphate. Reaction R01529 (B2M23_02805, B2M23_03220, B2M23_10965), as in step 4 of module M00007.
5. From the product of step 3: D-Ribulose 5-phosphate <=> D-Ribose 5-phosphate. Reaction R01056 (B2M23_01950), as in step 5 of module M00007.
6. D-Ribose 5-phosphate + D-Xylulose 5-phosphate <=> Sedoheptulose 7-phosphate + D-Glyceraldehyde 3-phosphate. Reaction R01641 (B2M23_06030, B2M23_06035, B2M23_06940, B2M23_06945, B2M23_15770, B2M23_15775), as in step 3 of module M00007.
7. Sedoheptulose 7-phosphate + D-Glyceraldehyde 3-phosphate <=> D-Erythrose 4-phosphate + D-Fructose 6-phosphate. Reaction R08575 (B2M23_08305), as in step 2 of module M00007.
8. D-Erythrose 4-phosphate + D-Xylulose 5-phosphate <=> D-Fructose 6-phosphate + D-Glyceraldehyde 3-phosphate. Reaction R01067 (B2M23_06030, B2M23_06035, B2M23_06940, B2M23_06945, B2M23_15770, B2M23_15775), as in step 1 of module M00007.
9. D-Fructose 6-phosphate <=> alpha-D-Glucose 6-phosphate. alpha-D-Glucose 6-phosphate <=> D-Fructose 6-phosphate (R13199, EC 5.3.1.9). Catalysed by glucose-6-phosphate isomerase: B2M23_14740.
10. alpha-D-Glucose 6-phosphate <=> beta-D-Glucose 6-phosphate (R02739, EC 5.3.1.9). Catalysed by glucose-6-phosphate isomerase: B2M23_14740.

Reductive acetyl-CoA pathway (Wood-Ljungdahl pathway) (module M00377, partly present):
1. CO2 <=> CO. CO + H2O + 2 Oxidized ferredoxin <=> CO2 + 2 Reduced ferredoxin + 2 H+ (R07157, EC 1.2.7.4). Catalysed by anaerobic carbon-monoxide dehydrogenase iron sulfur subunit: B2M23_05655, B2M23_08025, B2M23_16020; anaerobic carbon-monoxide dehydrogenase catalytic subunit: B2M23_08400.
2. From the substrate of step 1: CO2 <=> Formate. Reaction R00134 or R12754. No gene is listed for this step.
3. Formate + Tetrahydrofolate <=> 10-Formyltetrahydrofolate. Tetrahydrofolate + Formate + ATP <=> ADP + Orthophosphate + 10-Formyltetrahydrofolate (R00943, EC 6.3.4.3). Catalysed by formate--tetrahydrofolate ligase: B2M23_04845.
4. 10-Formyltetrahydrofolate <=> 5,10-Methenyltetrahydrofolate. 5,10-Methenyltetrahydrofolate + H2O <=> 10-Formyltetrahydrofolate + H+ (R01655, EC 3.5.4.9). Catalysed by methylenetetrahydrofolate dehydrogenase (NADP+) / methenyltetrahydrofolate cyclohydrolase: B2M23_04855.
5. 5,10-Methenyltetrahydrofolate <=> 5,10-Methylenetetrahydrofolate. 5,10-Methylenetetrahydrofolate + NADP+ <=> 5,10-Methenyltetrahydrofolate + NADPH (R01220, EC 1.5.1.5). Catalysed by methylenetetrahydrofolate dehydrogenase (NADP+) / methenyltetrahydrofolate cyclohydrolase: B2M23_04855.
6. 5,10-Methylenetetrahydrofolate <=> 5-Methyltetrahydrofolate. 5-Methyltetrahydrofolate + NAD+ <=> 5,10-Methylenetetrahydrofolate + NADH + H+ (R07168, EC 1.5.1.54). Catalysed by methylenetetrahydrofolate reductase (NADH): B2M23_04865, B2M23_18520.
7. CO + 5-Methyltetrahydrofolate <=> Tetrahydrofolate + Acetyl-CoA. 5-Methyltetrahydrofolate + Co(I) corrinoid protein + H+ <=> Methyl-Co(III) corrinoid protein + Tetrahydrofolate (R02289, EC 2.1.1.258). Catalysed by 5-methyltetrahydrofolate corrinoid/iron sulfur protein methyltransferase: B2M23_01055, B2M23_07880, B2M23_08395, B2M23_16860. Then: Acetyl-CoA + Co(I) corrinoid protein + H+ <=> CO + Methyl-Co(III) corrinoid protein + CoA (R08433, EC 2.3.1.169). Catalysed by acetyl-CoA synthase: B2M23_08410. Alternatively: Tetrahydrofolate + Acetyl-CoA <=> 5-Methyltetrahydrofolate + CoA + CO (R10243, EC 2.1.1.258, 2.3.1.169). Catalysed by acetyl-CoA decarbonylase/synthase, CODH/ACS complex subunit delta: B2M23_08385; acetyl-CoA decarbonylase/synthase, CODH/ACS complex subunit gamma: B2M23_08390; acetyl-CoA synthase: B2M23_08410; 5-methyltetrahydrofolate corrinoid/iron sulfur protein methyltransferase: B2M23_01055, B2M23_07880, B2M23_08395, B2M23_16860.

Formaldehyde assimilation, ribulose monophosphate pathway (module M00345, partly present):
1. D-Ribulose 5-phosphate + Formaldehyde <=> D-arabino-Hex-3-ulose 6-phosphate. Reaction R05338. No gene is listed for this step.
2. D-arabino-Hex-3-ulose 6-phosphate <=> D-Fructose 6-phosphate (R05339, EC 5.3.1.27). Catalysed by 6-phospho-3-hexuloisomerase: B2M23_10945.
3. D-Fructose 6-phosphate <=> D-Fructose 1,6-bisphosphate. ATP + D-Fructose 6-phosphate <=> ADP + D-Fructose 1,6-bisphosphate (R00756, EC 2.7.1.11). Catalysed by 6-phosphofructokinase 1: B2M23_14065.
4. D-Fructose 1,6-bisphosphate <=> D-Glyceraldehyde 3-phosphate. Reaction R01068 (B2M23_09055, B2M23_06955, B2M23_09815, B2M23_11525, B2M23_20640), as in step 5 of module M00165.

Further reactions:
* Acetyl-CoA <=> Malonyl-CoA. ATP + Acetyl-CoA + HCO3- <=> ADP + Orthophosphate + Malonyl-CoA (R00742, EC 6.4.1.2). Catalysed by acetyl-CoA carboxylase, biotin carboxylase subunit: B2M23_15195; acetyl-CoA carboxylase carboxyl transferase subunit alpha: B2M23_15205; acetyl-CoA carboxylase carboxyl transferase subunit beta: B2M23_15200; acetyl-CoA carboxylase biotin carboxyl carrier protein: B2M23_15190.
* 4-Hydroxybutyryl-CoA <=> Crotonoyl-CoA. 4-Hydroxybutyryl-CoA <=> Crotonoyl-CoA + H2O (R10782, EC 4.2.1.120). Catalysed by 4-hydroxybutyryl-CoA dehydratase / vinylacetyl-CoA-Delta-isomerase: B2M23_04455.
* Acetoacetyl-CoA <=> Acetyl-CoA. 2 Acetyl-CoA <=> CoA + Acetoacetyl-CoA (R00238, EC 2.3.1.9). Catalysed by acetyl-CoA C-acetyltransferase: B2M23_01195.
* Oxaloacetate + Acetyl-CoA <=> Citrate. Citrate + CoA <=> Acetyl-CoA + H2O + Oxaloacetate (R00351, EC 2.3.3.1, 2.3.3.5). Catalysed by citrate synthase: B2M23_17935.
* 2-Oxoglutarate <=> L-Glutamate. L-Glutamate + NADP+ + H2O <=> 2-Oxoglutarate + Ammonia + NADPH + H+ (R00248, EC 1.4.1.3). Catalysed by glutamate dehydrogenase (NAD(P)+): B2M23_04465.
* Glycine <=> L-Serine. 5,10-Methylenetetrahydrofolate + Glycine + H2O <=> Tetrahydrofolate + L-Serine (R00945, EC 2.1.2.1). Catalysed by glycine hydroxymethyltransferase: B2M23_00495, B2M23_10200, B2M23_12085.
* D-Glycerate <=> 2-Phospho-D-glycerate. D-Glycerate + ATP <=> 2-Phospho-D-glycerate + ADP (R08572, EC 2.7.1.165). Catalysed by glycerate 2-kinase: B2M23_19700; glycerate 2-kinase: B2M23_18210.
* 2-Phospho-D-glycerate <=> Phosphoenolpyruvate. 2-Phospho-D-glycerate <=> Phosphoenolpyruvate + H2O (R00658, EC 4.2.1.11). Catalysed by enolase 1/2/3: B2M23_02310.
* Phenylacetic acid <=> Phenylacetyl-CoA. ATP + Phenylacetic acid + CoA <=> AMP + Diphosphate + Phenylacetyl-CoA (R02539, EC 6.2.1.30). Catalysed by phenylacetate-CoA ligase: B2M23_02320, B2M23_06675, B2M23_11515, B2M23_18575.
* (3S)-3-Hydroxyadipyl-CoA <=> 3-Oxoadipyl-CoA. (3S)-3-Hydroxyadipyl-CoA + NAD+ <=> 3-Oxoadipyl-CoA + NADH + H+ (R06941, EC 1.1.1.157). Catalysed by 3-hydroxybutyryl-CoA dehydrogenase: B2M23_01185.
* CO2 <=> Formylmethanofuran. Formylmethanofuran + 2 Oxidized ferredoxin + H2O <=> Methanofuran + 2 Reduced ferredoxin + CO2 + 2 H+ (R03015, EC 1.2.7.12). Catalysed by formylmethanofuran dehydrogenase subunit E: B2M23_02630.
* Acetyl-CoA <=> 5-Methyl-5,6,7,8-tetrahydromethanopterin. Acetyl-CoA + 5,6,7,8-Tetrahydromethanopterin <=> CoA + 5-Methyl-5,6,7,8-tetrahydromethanopterin + CO (R09096). Catalysed by acetyl-CoA decarbonylase/synthase, CODH/ACS complex subunit delta: B2M23_08385; acetyl-CoA decarbonylase/synthase, CODH/ACS complex subunit gamma: B2M23_08390.
* D-Glyceraldehyde <=> D-Glycerate. D-Glyceraldehyde + H2O + Oxidized ferredoxin <=> D-Glycerate + H+ + Reduced ferredoxin (R08571, EC 1.2.7.5). Catalysed by aldehyde:ferredoxin oxidoreductase: B2M23_04655, B2M23_16025.
* L-Aspartate <=> 4-Phospho-L-aspartate. ATP + L-Aspartate <=> ADP + 4-Phospho-L-aspartate (R00480, EC 2.7.2.4). Catalysed by aspartate kinase: B2M23_10340, B2M23_13940.
* 4-Phospho-L-aspartate <=> L-Aspartate 4-semialdehyde. L-Aspartate 4-semialdehyde + Orthophosphate + NADP+ <=> 4-Phospho-L-aspartate + NADPH + H+ (R02291, EC 1.2.1.11). Catalysed by aspartate-semialdehyde dehydrogenase: B2M23_10360.
* L-Ribulose 5-phosphate <=> D-Xylulose 5-phosphate (R05850, EC 5.1.3.4). Catalysed by L-ribulose-5-phosphate 4-epimerase: B2M23_01215, B2M23_10635.
* Methylamine <=> 2-(Methylthio)ethanesulfonate. Methylamine + Coenzyme M <=> Ammonia + 2-(Methylthio)ethanesulfonate (R09998, EC 2.1.1.248). Catalysed by methylamine---corrinoid protein Co-methyltransferase: B2M23_05155, B2M23_05160.
* Dimethylamine <=> 2-(Methylthio)ethanesulfonate. Dimethylamine + Coenzyme M <=> 2-(Methylthio)ethanesulfonate + Methylamine (R09999, EC 2.1.1.247, 2.1.1.249). Catalysed by dimethylamine corrinoid protein: B2M23_03720, B2M23_12900.
* Trimethylamine <=> 2-(Methylthio)ethanesulfonate. Trimethylamine + Coenzyme M <=> 2-(Methylthio)ethanesulfonate + Dimethylamine (R09124, EC 2.1.1.250). Catalysed by trimethylamine---corrinoid protein Co-methyltransferase: B2M23_01065, B2M23_02255, B2M23_02925, B2M23_02955, B2M23_02970, B2M23_03440, B2M23_03465, B2M23_03480, B2M23_03490, B2M23_03510, B2M23_03610, B2M23_03725, B2M23_03780, B2M23_03825, B2M23_03830, B2M23_05470, B2M23_05495, B2M23_05510, B2M23_05535, B2M23_06095, B2M23_07890, B2M23_07990, B2M23_07995, B2M23_08020, B2M23_08085, B2M23_08100, B2M23_12175, B2M23_12320, B2M23_12890, B2M23_12920, B2M23_12930, B2M23_18935, B2M23_18940, B2M23_20070, B2M23_20075, B2M23_20085, B2M23_20090, B2M23_20395, B2M23_20465, B2M23_20480; trimethylamine corrinoid protein: B2M23_05150, B2M23_12295.
* Methanol <=> 2-(Methylthio)ethanesulfonate. Methanol + Coenzyme M <=> 2-(Methylthio)ethanesulfonate + H2O (R09098, EC 2.1.1.90). Catalysed by methanol---5-hydroxybenzimidazolylcobamide Co-methyltransferase: B2M23_16850.
* CO <=> Acetyl-CoA. Acetyl-CoA + Tetrahydrosarcinapterin <=> CoA + 5-Methyl-H4SPT + CO (R10219). Catalysed by acetyl-CoA decarbonylase/synthase, CODH/ACS complex subunit delta: B2M23_08385; acetyl-CoA decarbonylase/synthase, CODH/ACS complex subunit gamma: B2M23_08390.
* (Z)-But-2-ene-1,2,3-tricarboxylate <=> (2S,3R)-3-Hydroxybutane-1,2,3-tricarboxylate. (2S,3R)-3-Hydroxybutane-1,2,3-tricarboxylate <=> (Z)-But-2-ene-1,2,3-tricarboxylate + H2O (R04425, EC 4.2.1.99). Catalysed by aconitate hydratase A / 2-methylisocitrate dehydratase: B2M23_07205.
* Acetylene <=> Ethylene. Acetylene + Reduced ferredoxin + 2 H+ + ATP + H2O <=> Ethylene + Oxidized ferredoxin + ADP + Orthophosphate (R05496, EC 1.18.6.1). Catalysed by nitrogenase iron protein NifH: B2M23_15875.
* Ethylene glycol <=> Glycolaldehyde. Ethylene glycol + NAD+ <=> Glycolaldehyde + NADH + H+ (R01781, EC 1.1.1.77). Catalysed by lactaldehyde reductase: B2M23_15995.
* Pyruvate <=> Phosphoenolpyruvate. ATP + Pyruvate <=> ADP + Phosphoenolpyruvate (R00200, EC 2.7.1.40). Catalysed by pyruvate kinase: B2M23_14070.
* Phosphonoacetaldehyde <=> Acetaldehyde. Phosphonoacetaldehyde + H2O <=> Acetaldehyde + Orthophosphate (R00747, EC 3.11.1.1). Catalysed by phosphonoacetaldehyde hydrolase: B2M23_18330.
* Pyruvate <=> Acetyl-CoA. Pyruvate + CoA + NAD+ <=> Acetyl-CoA + CO2 + NADH + H+ (R00209, EC 1.2.1.104). Catalysed by dihydrolipoyl dehydrogenase: B2M23_04870, B2M23_13215; pyruvate dehydrogenase E2 component (dihydrolipoyllysine-residue acetyltransferase): B2M23_13210.
* (S)-3-Hydroxybutanoyl-CoA <=> Acetoacetyl-CoA. (S)-3-Hydroxybutanoyl-CoA + NADP+ <=> Acetoacetyl-CoA + NADPH + H+ (R01976, EC 1.1.1.157). Catalysed by 3-hydroxybutyryl-CoA dehydrogenase: B2M23_01185.
* L-Glutamate <=> 2-Oxoglutarate. L-Glutamate + NAD+ + H2O <=> 2-Oxoglutarate + Ammonia + NADH + H+ (R00243, EC 1.4.1.2, 1.4.1.3). Catalysed by glutamate dehydrogenase: B2M23_12815; glutamate dehydrogenase (NAD(P)+): B2M23_04465.
* 2-Oxoglutarate <=> Succinyl-CoA. 2-Oxoglutarate + CoA + NAD+ <=> Succinyl-CoA + CO2 + NADH + H+ (R08549, EC 1.2.1.105). Catalysed by dihydrolipoyl dehydrogenase: B2M23_04870, B2M23_13215.
* L-Glutamate <=> 4-Aminobutanoate. L-Glutamate <=> 4-Aminobutanoate + CO2 (R00261, EC 4.1.1.15). Catalysed by glutamate decarboxylase: B2M23_12555.
* L-Glutamyl-tRNA(Glu) <=> (S)-4-Amino-5-oxopentanoate. L-Glutamyl-tRNA(Glu) + NADPH + H+ <=> (S)-4-Amino-5-oxopentanoate + tRNA(Glu) + NADP+ (R04109, EC 1.2.1.70). Catalysed by glutamyl-tRNA reductase: B2M23_11540.
* (S)-4-Amino-5-oxopentanoate <=> 5-Aminolevulinate. 5-Aminolevulinate <=> (S)-4-Amino-5-oxopentanoate (R02272, EC 5.4.3.8). Catalysed by glutamate-1-semialdehyde 2,1-aminomutase: B2M23_11560.
* 5-Aminolevulinate <=> Porphobilinogen. 2 5-Aminolevulinate <=> Porphobilinogen + 2 H2O (R00036, EC 4.2.1.24). Catalysed by porphobilinogen synthase: B2M23_11555.
* Hydroxymethylbilane <=> Uroporphyrinogen III. Hydroxymethylbilane <=> Uroporphyrinogen III + H2O (R03165, EC 4.2.1.75). Catalysed by uroporphyrinogen III methyltransferase / synthase: B2M23_11550.
* Uroporphyrinogen III <=> Precorrin 2. 2 S-Adenosyl-L-methionine + Uroporphyrinogen III <=> 2 S-Adenosyl-L-homocysteine + Precorrin 2 (R03194, EC 2.1.1.107). Catalysed by uroporphyrinogen III methyltransferase / synthase: B2M23_11550.
* Isocitrate <=> 2-Oxoglutarate. Isocitrate + NAD+ <=> 2-Oxoglutarate + CO2 + NADH + H+ (R00709, EC 1.1.1.41). Catalysed by isocitrate dehydrogenase (NAD+): B2M23_14810.
* 3-Phospho-D-glycerate <=> 3-Phosphonooxypyruvate. 3-Phospho-D-glycerate + NAD+ <=> 3-Phosphonooxypyruvate + NADH + H+ (R01513, EC 1.1.1.95). Catalysed by D-3-phosphoglycerate dehydrogenase / 2-oxoglutarate reductase: B2M23_00270, B2M23_01230.
* D-Glyceraldehyde 3-phosphate <=> 3-Phospho-D-glycerate. D-Glyceraldehyde 3-phosphate + NADP+ + H2O <=> 3-Phospho-D-glycerate + NADPH + H+ (R01058, EC 1.2.1.9). Catalysed by glyceraldehyde-3-phosphate dehydrogenase (NADP+): B2M23_14825.
* D-Ribose 5-phosphate <=> 5-Phospho-alpha-D-ribose 1-diphosphate. ATP + D-Ribose 5-phosphate <=> AMP + 5-Phospho-alpha-D-ribose 1-diphosphate (R01049, EC 2.7.6.1). Catalysed by ribose-phosphate pyrophosphokinase: B2M23_07470.
* L-Lysine <=> (2R,3R)-3-Methylornithine (R10010, EC 5.4.99.58). Catalysed by methylornithine synthase: B2M23_05175.
* (2R,3R)-3-Methylornithine + L-Lysine <=> (2R,3R)-3-Methylornithinyl-N6-lysine. L-Lysine + (2R,3R)-3-Methylornithine + ATP <=> (2R,3R)-3-Methylornithinyl-N6-lysine + Products of ATP breakdown (R10011, EC 6.3.2.59). Catalysed by 3-methylornithine--L-lysine ligase: B2M23_05180.
* (2R,3R)-3-Methylornithinyl-N6-lysine <=> (2R,3R)-3-Methylglutamyl-5-semialdehyde-N6-lysine. (2R,3R)-3-Methylornithinyl-N6-lysine + NAD+ + H2O <=> (2R,3R)-3-Methylglutamyl-5-semialdehyde-N6-lysine + Ammonia + NADH + H+ (R10012, EC 1.4.1.-). Catalysed by 3-methylornithyl-N6-L-lysine dehydrogenase: B2M23_05185.
* Glutaconyl-1-CoA <=> Crotonoyl-CoA. Glutaconyl-1-CoA <=> Crotonoyl-CoA + CO2 (R03028, EC 1.3.8.6, 7.2.4.5). Catalysed by glutaconyl-CoA/methylmalonyl-CoA decarboxylase subunit gamma: B2M23_10710.
* L-Serine <=> O-Acetyl-L-serine. L-Serine + Acetyl-CoA <=> O-Acetyl-L-serine + CoA (R00586, EC 2.3.1.30). Catalysed by serine O-acetyltransferase: B2M23_06600, B2M23_19500.
* L-Serine <=> 5,10-Methylenetetrahydromethanopterin. L-Serine + 5,6,7,8-Tetrahydromethanopterin <=> 5,10-Methylenetetrahydromethanopterin + Glycine + H2O (R09099, EC 2.1.2.1). Catalysed by glycine hydroxymethyltransferase: B2M23_00495, B2M23_10200, B2M23_12085.
* 2-Phospho-D-glycerate <=> 3-Phospho-D-glycerate (R01518, EC 5.4.2.11, 5.4.2.12). Catalysed by 2,3-bisphosphoglycerate-dependent phosphoglycerate mutase: gpmA (B2M23_20360); 2,3-bisphosphoglycerate-independent phosphoglycerate mutase: B2M23_00530; 2,3-bisphosphoglycerate-dependent phosphoglycerate mutase: B2M23_01390.
* alpha-D-Glucose 6-phosphate <=> beta-D-Fructose 6-phosphate (R02740, EC 5.3.1.9). Catalysed by glucose-6-phosphate isomerase: B2M23_14740.
* 4-Maleylacetoacetate <=> 4-Fumarylacetoacetate (R03181, EC 5.2.1.2). Catalysed by maleylacetoacetate isomerase: B2M23_01750.
* Formate <=> CO2. Formate + NAD+ <=> H+ + CO2 + NADH (R00519, EC 1.17.1.9). Catalysed by formate dehydrogenase major subunit: B2M23_10135.
* Formylmethanofuran <=> Formate. Formylmethanofuran + H2O <=> Formate + Methanofuran (R08060, EC 1.2.7.12). Catalysed by formylmethanofuran dehydrogenase subunit E: B2M23_02630.
* 2,3-Dimethylmaleate <=> (2R,3S)-2,3-Dimethylmalate. 2,3-Dimethylmaleate + H2O <=> (2R,3S)-2,3-Dimethylmalate (R03069, EC 4.2.1.85). Catalysed by dimethylmaleate hydratase large subunit: B2M23_20190; dimethylmaleate hydratase small subunit: B2M23_20185.
* L-Aspartate 4-semialdehyde <=> (2S,4S)-4-Hydroxy-2,3,4,5-tetrahydrodipicolinate. L-Aspartate 4-semialdehyde + Pyruvate <=> (2S,4S)-4-Hydroxy-2,3,4,5-tetrahydrodipicolinate + H2O (R10147, EC 4.3.3.7). Catalysed by 4-hydroxy-tetrahydrodipicolinate synthase: B2M23_00960, B2M23_10355, B2M23_16685.
* Ammonia <=> L-Glutamine. ATP + L-Glutamate + Ammonia <=> ADP + Orthophosphate + L-Glutamine (R00253, EC 6.3.1.2). Catalysed by glutamine synthetase: B2M23_05635, B2M23_05670.
* 3'-Phosphoadenylyl sulfate <=> Adenylyl sulfate. 3'-Phosphoadenylyl sulfate + H2O <=> Adenylyl sulfate + Orthophosphate (R00508, EC 3.1.3.7). Catalysed by bifunctional oligoribonuclease and PAP phosphatase NrnA: B2M23_19030.
* O-Succinyl-L-homoserine + Hydrogen sulfide <=> L-Homocysteine + Succinate (R01288, EC 2.5.1.48). Catalysed by cystathionine gamma-synthase: B2M23_08265.
* Nitrogen <=> Ammonia. 16 ATP + Nitrogen + 8 Reduced ferredoxin + 8 H+ + 16 H2O <=> 16 Orthophosphate + 16 ADP + 8 Oxidized ferredoxin + 2 Ammonia + Hydrogen (R05185, EC 1.18.6.1). Catalysed by nitrogenase iron protein NifH: B2M23_15875.
* Thiosulfate <=> Sulfite. Thiosulfate + Cyanide ion <=> Sulfite + Thiocyanate (R01931, EC 2.8.1.1). Catalysed by thiosulfate sulfurtransferase: B2M23_07640.
* Carbamoyl phosphate <=> Ammonia + CO2. ATP + Ammonia + HCO3- <=> ADP + Carbamoyl phosphate + H2O (R00150, EC 2.7.2.2). Catalysed by carbamate kinase: B2M23_18840.
* D-Glucose 1-phosphate <=> UDP-glucose. UTP + D-Glucose 1-phosphate <=> Diphosphate + UDP-glucose (R00289, EC 2.7.7.9). Catalysed by UTP--glucose-1-phosphate uridylyltransferase: B2M23_05960.
* UDP-glucose <=> UDP-glucuronate. UDP-glucose + H2O + 2 NAD+ <=> UDP-glucuronate + 2 NADH + 2 H+ (R00286, EC 1.1.1.22). Catalysed by UDPglucose 6-dehydrogenase: B2M23_05955, B2M23_06585, B2M23_07255, B2M23_18690, B2M23_19415, B2M23_20025.
* (R)-Lactate <=> Pyruvate. (R)-Lactate + NAD+ <=> Pyruvate + NADH + H+ (R00704, EC 1.1.1.28). Catalysed by D-lactate dehydrogenase: B2M23_09930.
* D-Fructose 1-phosphate <=> Glycerone phosphate. D-Fructose 1-phosphate <=> Glycerone phosphate + D-Glyceraldehyde (R02568, EC 4.1.2.13). Catalysed by fructose-bisphosphate aldolase, class I: B2M23_09055; fructose-bisphosphate aldolase, class II: B2M23_06955, B2M23_09815, B2M23_11525, B2M23_20640.
* beta-D-Glucose <=> beta-D-Glucose 6-phosphate. ATP + beta-D-Glucose <=> ADP + beta-D-Glucose 6-phosphate (R01600, EC 2.7.1.2). Catalysed by glucokinase: B2M23_02045.
* alpha-D-Glucose <=> alpha-D-Glucose 6-phosphate. ATP + alpha-D-Glucose <=> ADP + alpha-D-Glucose 6-phosphate (R01786, EC 2.7.1.2). Catalysed by glucokinase: B2M23_02045.
* D-Glucose 1-phosphate <=> alpha-D-Glucose 6-phosphate (R00959, EC 5.4.2.2). Catalysed by phosphoglucomutase: B2M23_05965.
* Butanoyl-CoA <=> Crotonoyl-CoA. Butanoyl-CoA + FAD <=> FADH2 + Crotonoyl-CoA (R01175, EC 1.3.8.1). Catalysed by butyryl-CoA dehydrogenase: B2M23_01180, B2M23_04595, B2M23_07600.
* Pyridoxamine <=> Pyridoxal. Pyridoxamine + H2O + Oxygen <=> Pyridoxal + Ammonia + Hydrogen peroxide (R01710, EC 1.4.3.5). Catalysed by pyridoxamine 5'-phosphate oxidase: B2M23_17340.
* Pyridoxine <=> Pyridoxal. Pyridoxine + Oxygen <=> Pyridoxal + Hydrogen peroxide (R01711, EC 1.4.3.5). Catalysed by pyridoxamine 5'-phosphate oxidase: B2M23_17340.
* L-Homoserine <=> O-Phospho-L-homoserine. ATP + L-Homoserine <=> ADP + O-Phospho-L-homoserine (R01771, EC 2.7.1.39). Catalysed by homoserine kinase: B2M23_13925.
* O-Phospho-L-homoserine <=> L-Threonine. O-Phospho-L-homoserine + H2O <=> L-Threonine + Orthophosphate (R01466, EC 4.2.3.1). Catalysed by threonine synthase: B2M23_13930.
* L-Threonine <=> Glycine. L-Threonine <=> Glycine + Acetaldehyde (R00751, EC 4.1.2.48). Catalysed by threonine aldolase: B2M23_17575.
* L-Homoserine <=> L-Aspartate 4-semialdehyde. L-Homoserine + NAD+ <=> L-Aspartate 4-semialdehyde + NADH + H+ (R01773, EC 1.1.1.3). Catalysed by homoserine dehydrogenase: B2M23_13935.
* L-Homoserine <=> L-Aspartate 4-semialdehyde. L-Homoserine + NADP+ <=> L-Aspartate 4-semialdehyde + NADPH + H+ (R01775, EC 1.1.1.3). Catalysed by homoserine dehydrogenase: B2M23_13935.
* L-Homoserine <=> O-Succinyl-L-homoserine. Succinyl-CoA + L-Homoserine <=> CoA + O-Succinyl-L-homoserine (R01777, EC 2.3.1.46). Catalysed by homoserine O-succinyltransferase/O-acetyltransferase: B2M23_03845.
* N-Succinyl-LL-2,6-diaminoheptanedioate <=> LL-2,6-Diaminoheptanedioate. N-Succinyl-LL-2,6-diaminoheptanedioate + H2O <=> Succinate + LL-2,6-Diaminoheptanedioate (R02734, EC 3.5.1.18). Catalysed by succinyl-diaminopimelate desuccinylase: B2M23_04570, B2M23_16060.
* LL-2,6-Diaminoheptanedioate <=> meso-2,6-Diaminoheptanedioate (R02735, EC 5.1.1.7). Catalysed by diaminopimelate epimerase: B2M23_09995.
* meso-2,6-Diaminoheptanedioate <=> L-Lysine. meso-2,6-Diaminoheptanedioate <=> L-Lysine + CO2 (R00451, EC 4.1.1.20). Catalysed by diaminopimelate decarboxylase: B2M23_19220.
* L-Fuculose 1-phosphate <=> (S)-Lactaldehyde + Glycerone phosphate. L-Fuculose 1-phosphate <=> Glycerone phosphate + (S)-Lactaldehyde (R02262, EC 4.1.2.17). Catalysed by L-fuculose-phosphate aldolase: B2M23_01220, B2M23_01225.
* D-Fructose <=> D-Fructose 1-phosphate. Protein N(pi)-phospho-L-histidine + D-Fructose <=> Protein histidine + D-Fructose 1-phosphate (R03232, EC 2.7.1.202). Catalysed by fructose PTS system EIIBC or EIIC component: B2M23_13045.
* 2-Carboxy-2,5-dihydro-5-oxofuran-2-acetate <=> 2-Oxo-2,3-dihydrofuran-5-acetate. 2-Carboxy-2,5-dihydro-5-oxofuran-2-acetate <=> 2-Oxo-2,3-dihydrofuran-5-acetate + CO2 (R03470, EC 4.1.1.44). Catalysed by 4-carboxymuconolactone decarboxylase: B2M23_02725, B2M23_13340.
* D-Allose 6-phosphate <=> D-Allulose 6-phosphate (R09030, EC 5.3.1.6). Catalysed by ribose 5-phosphate isomerase B: B2M23_01950.
* 2-Aminoethylphosphonate <=> Phosphonoacetaldehyde. 2-Aminoethylphosphonate + Pyruvate <=> Phosphonoacetaldehyde + L-Alanine (R04152, EC 2.6.1.37). Catalysed by 2-aminoethylphosphonate-pyruvate transaminase: B2M23_18325.
* O-Phospho-L-serine <=> 3-Phosphonooxypyruvate. O-Phospho-L-serine + 2-Oxoglutarate <=> 3-Phosphonooxypyruvate + L-Glutamate (R04173, EC 2.6.1.52). Catalysed by phosphoserine aminotransferase: B2M23_00275.
* 2,3,4,5-Tetrahydrodipicolinate <=> (2S,4S)-4-Hydroxy-2,3,4,5-tetrahydrodipicolinate. 2,3,4,5-Tetrahydrodipicolinate + NAD+ + H2O <=> (2S,4S)-4-Hydroxy-2,3,4,5-tetrahydrodipicolinate + NADH + H+ (R04198, EC 1.17.1.8). Catalysed by 4-hydroxy-tetrahydrodipicolinate reductase: B2M23_10350.
* 2,3,4,5-Tetrahydrodipicolinate <=> (2S,4S)-4-Hydroxy-2,3,4,5-tetrahydrodipicolinate. 2,3,4,5-Tetrahydrodipicolinate + NADP+ + H2O <=> (2S,4S)-4-Hydroxy-2,3,4,5-tetrahydrodipicolinate + NADPH + H+ (R04199, EC 1.17.1.8). Catalysed by 4-hydroxy-tetrahydrodipicolinate reductase: B2M23_10350.
* 2,3,4,5-Tetrahydrodipicolinate <=> N-Succinyl-2-L-amino-6-oxoheptanedioate. Succinyl-CoA + 2,3,4,5-Tetrahydrodipicolinate + H2O <=> CoA + N-Succinyl-2-L-amino-6-oxoheptanedioate (R04365, EC 2.3.1.117). Catalysed by 2,3,4,5-tetrahydropyridine-2,6-dicarboxylate N-succinyltransferase: B2M23_10345.
* N-Succinyl-LL-2,6-diaminoheptanedioate <=> N-Succinyl-2-L-amino-6-oxoheptanedioate. N-Succinyl-LL-2,6-diaminoheptanedioate + 2-Oxoglutarate <=> N-Succinyl-2-L-amino-6-oxoheptanedioate + L-Glutamate (R04475, EC 2.6.1.17). Catalysed by acetylornithine/N-succinyldiaminopimelate aminotransferase: B2M23_17635.
* Chloroacetic acid <=> Glycolate. Chloroacetic acid + H2O <=> Glycolate + Hydrochloric acid (R05287, EC 3.8.1.2). Catalysed by 2-haloacid dehalogenase: B2M23_17555.
* Lactoyl-CoA <=> (S)-Lactate. Lactoyl-CoA + Acetate <=> (S)-Lactate + Acetyl-CoA (R05508, EC 2.8.3.1). Catalysed by propionate CoA-transferase: B2M23_07595.
* 2,4-Diamino-6-nitrotoluene <=> 2,4-Diamino-6-hydroxylaminotoluene (R08034, EC 1.2.7.1, 1.2.7.4). Catalysed by pyruvate ferredoxin oxidoreductase alpha subunit: porA; pyruvate ferredoxin oxidoreductase beta subunit: B2M23_03560, B2M23_04450; pyruvate ferredoxin oxidoreductase delta subunit: B2M23_03550, B2M23_04440; pyruvate ferredoxin oxidoreductase gamma subunit: B2M23_03545, B2M23_04435; anaerobic carbon-monoxide dehydrogenase iron sulfur subunit: B2M23_05655, B2M23_08025, B2M23_16020; anaerobic carbon-monoxide dehydrogenase catalytic subunit: B2M23_08400.

Other genes on the map:
* B2M23_10465: CoA transferase [K01796; EC 5.1.99.4]

Modules complete in this genome:
* Pentose phosphate pathway, non-oxidative phase, fructose-6P => ribose-5P (M00007)
* Phosphate acetyltransferase-acetate kinase pathway, acetyl-CoA => acetate (M00579)
